AGORA2 Staphylococcus aureus subsp aureus CIGC340D: Biotin metabolism
Organism: Staphylococcus aureus subsp aureus CIGC340D
4 reactions and 5 genes.

1. 8-amino-7-oxononanoate synthase, EC 2.3.1.47
   L-alanine + proton + Pimeloyl-CoA <=> 8-Amino-7-oxononanoate + Carbon dioxide + Coenzyme A  (cytosol)

2. adenosylmethionine-8-amino-7-oxononanoate transaminase, EC 2.6.1.62
   8-Amino-7-oxononanoate + S-Adenosyl-L-methionine <=> S-Adenosyl-4-methylthio-2-oxobutanoate + 7,8-Diaminononanoate  (cytosol)
   Genes: 931455.3.292.peg

3. biotin-carboxyl-carrier-protein:carbon-dioxide ligase (ADP-forming)
   Holocarboxylase (biotin covalent bound to Lys residue of apoC) + ATP + Bicarbonate => ADP + Carboxybiotin-carboxyl-carrier protein + proton + hydrogenphosphate  (cytosol)
   Genes: DH43_RS13425 and DH43_RS13430 and unknown gene and DH43_RS13080

4. Biotin synthase, EC 2.8.1.6
   S-Adenosyl-L-methionine + Dethiobiotin + Sulfur => Biotin + 5-Deoxyadenosine + proton + L-methionine  (cytosol)
   Genes: 931455.3.291.peg

Genes: 931455.3.292.peg, DH43_RS13425, DH43_RS13430, DH43_RS13080, 931455.3.291.peg